Lactobacillus plantarum strain L. plantarum A6 (Tjmoutinho/Lactobacillus): Retinol metabolism
Organism: Lactiplantibacillus plantarum
4 reactions and 6 genes.
The model file names no subsystems; reactions are grouped by the subsystem or pathway that their identifiers have in BiGG, VMH, KEGG or MetaCyc, so a group may be only a fragment of its pathway.

1. Palmitoyl-CoA:retinol O-acyltransferase, EC 2.3.1.76
   Palmitoyl-CoA + Retinol ⇌ CoA + Retinol palmitate  (cytosol)
   Genes: 1590_._625_._peg_._793

2. Acyl-CoA:retinol O-acyltransferase, EC 2.3.1.76
   Retinol + Acyl-CoA ⇌ CoA + H+ + Retinyl ester  (cytosol)
   Genes: 1590_._625_._peg_._793

3. Retinol:NAD+ oxidoreductase, EC 1.1.1.1, 1.1.1.105
   NAD + Retinol ⇌ NADH + H+ + Retinal  (cytosol)
   Genes: 1590_._625_._peg_._1523 or 1590_._625_._peg_._2561 or 1590_._625_._peg_._2720 or 1590_._625_._peg_._3113 or 1590_._625_._peg_._417

4. Palmitoyl-CoA:retinol O-acyltransferase, EC 2.3.1.76
   Palmitoyl-CoA + 11-cis-Retinol ⇌ CoA + 11-cis-Retinyl palmitate  (cytosol)
   Genes: 1590_._625_._peg_._793

Genes: 1590_._625_._peg_._793, 1590_._625_._peg_._1523, 1590_._625_._peg_._2561, 1590_._625_._peg_._2720, 1590_._625_._peg_._3113, 1590_._625_._peg_._417